1311573.5 (emmamglass/PATHGENN): Methane metabolism
Organism: Helicobacter pylori UM032
5 reactions and 5 genes.
The model file names no subsystems; reactions are grouped by the subsystem or pathway that their identifiers have in BiGG, VMH, KEGG or MetaCyc, so a group may be only a fragment of its pathway.
The model names genes by KEGG entries, such as hpc:HPPC_00890. These are probably homologs, not this organism's own genes.

- Glyceraldehyde3-phosphate + Glycerone-phosphate <-> D-fructose-1,6-bisphosphate in the cytosol. Fructose-Bisphosphate Aldolase, Putative (EC 4.1.2.13), encoded by hpc:HPPC_00890.
- H2O + D-fructose-1,6-bisphosphate <-> Phosphate + D-fructose-6-phosphate in the cytosol. Fructose-1,6-Bisphosphatase, Putative / D-Fructose-1,6-Bisphosphate 1-Phosphohydrolase, Putative / Fbpase, Putative (EC 3.1.3.11), encoded by hpyr:K747_03385.
- Coenzyme F420 + H+ + H2 <-> Reduced coenzyme F420 in the cytosol. Hydrogen:Coenzyme F420 Oxidoreductase (EC 1.12.98.1), encoded by mvo:Mvol_0588.
- H4MPT + L-Serine <-> 5,10-Methylenetetrahydromethanopterin + H2O + Glycine in the cytosol. 5,10-methylenetetrahydromethanopterin:glycine hydroxymethyltransferase (EC 2.1.2.-, 2.1.2.1), encoded by hpyr:K747_09570.
- NADP + Formate -> NADPH + CO2 in the cytosol. Formate dehydrogenase (NADP+) (EC 1.17.1.10, 1.2.1.43), encoded by geb:GM18_3695.

Genes: hpc:HPPC_00890, hpyr:K747_03385, mvo:Mvol_0588, hpyr:K747_09570, geb:GM18_3695